Pathway: Pantothenate and CoA biosynthesis - Methylobacterium sp. CLZ
KEGG pathway mecl00770
Organism: Methylobacterium sp. CLZ (Prokaryotes > Bacteria > Alphaproteobacteria > Methylobacterium)
Genes are placed on KEGG's reference pathway by orthology. The organism may not use every step.
Only part of this genome's gene assignments is listed here.
Class: Metabolism > Metabolism of cofactors and vitamins

Coenzyme A biosynthesis, pantothenate => CoA (module M00120, complete in this genome):
1) Pantothenate => D-4'-Phosphopantothenate. ATP + Pantothenate <=> ADP + D-4'-Phosphopantothenate (R03018, EC 2.7.1.33). Catalysed by type I pantothenate kinase: CLZ_11525.
2) D-4'-Phosphopantothenate => (R)-4'-Phosphopantothenoyl-L-cysteine. Reaction R04230 or R04231.
3) (R)-4'-Phosphopantothenoyl-L-cysteine => Pantetheine 4'-phosphate. Reaction R03269.
4) Pantetheine 4'-phosphate <=> Dephospho-CoA. ATP + Pantetheine 4'-phosphate <=> Diphosphate + Dephospho-CoA (R03035, EC 2.7.7.3). Catalysed by pantetheine-phosphate adenylyltransferase: coaD (CLZ_22995).
5) Dephospho-CoA => CoA. ATP + Dephospho-CoA <=> ADP + CoA (R00130, EC 2.7.1.24). Catalysed by dephospho-CoA kinase: CLZ_06795.

Pantothenate biosynthesis, valine/L-aspartate => pantothenate (module M00119, partly present):
1) L-Valine <=> 3-Methyl-2-oxobutanoic acid. Reaction R01214.
2) 3-Methyl-2-oxobutanoic acid => 2-Dehydropantoate. 5,10-Methylenetetrahydrofolate + 3-Methyl-2-oxobutanoic acid + H2O <=> Tetrahydrofolate + 2-Dehydropantoate (R01226, EC 2.1.2.11). Catalysed by 3-methyl-2-oxobutanoate hydroxymethyltransferase: panB (CLZ_08070).
3) 2-Dehydropantoate <=> (R)-Pantoate. (R)-Pantoate + NADP+ <=> 2-Dehydropantoate + NADPH + H+ (R02472, EC 1.1.1.169). Catalysed by 2-dehydropantoate 2-reductase: CLZ_09585, panE (CLZ_13410).
4) New starting compound: L-Aspartate => beta-Alanine. Reaction R00489.
5) (R)-Pantoate + beta-Alanine => Pantothenate. ATP + (R)-Pantoate + beta-Alanine <=> AMP + Diphosphate + Pantothenate (R02473, EC 6.3.2.1). Catalysed by pantoate--beta-alanine ligase: CLZ_10115.

Further reactions:
  Pantetheine 4'-phosphate <=> Dephospho-CoA. Dephospho-CoA + H2O <=> Pantetheine 4'-phosphate + AMP (R03036, EC 3.6.1.9). Catalysed by nucleoside triphosphate diphosphatase: mazG (CLZ_19290).
  CoA + Apo-[acyl-carrier protein] => Acyl-carrier protein + Adenosine 3',5'-bisphosphate. CoA + Apo-[acyl-carrier protein] <=> Adenosine 3',5'-bisphosphate + Acyl-carrier protein (R01625, EC 2.7.8.7, 2.7.8.-). Catalysed by holo-[acyl-carrier protein] synthase: CLZ_10275; 4'-phosphopantetheinyl transferase: CLZ_06765.
  Pyruvate => (S)-2-Acetolactate. (S)-2-Acetolactate + CO2 <=> 2 Pyruvate (R00226, EC 2.2.1.6). Catalysed by acetolactate synthase I/II/III large subunit: CLZ_24795; acetolactate synthase I/III small subunit: ilvN (CLZ_24805).
  (S)-2-Acetolactate => (R)-2,3-Dihydroxy-3-methylbutanoate. (R)-2,3-Dihydroxy-3-methylbutanoate + NADP+ <=> (S)-2-Acetolactate + NADPH + H+ (R04439, EC 1.1.1.86). Catalysed by ketol-acid reductoisomerase: ilvC (CLZ_01530).
  (R)-2,3-Dihydroxy-3-methylbutanoate => 3-Methyl-2-oxobutanoic acid. (R)-2,3-Dihydroxy-3-methylbutanoate <=> 3-Methyl-2-oxobutanoic acid + H2O (R04441, EC 4.2.1.9). Catalysed by dihydroxy-acid dehydratase: ilvD (CLZ_08655), ilvD (CLZ_12155).
  3-Ureidopropionate => beta-Alanine. 3-Ureidopropionate + H2O <=> beta-Alanine + CO2 + Ammonia (R00905, EC 3.5.1.6). Catalysed by beta-ureidopropionase / N-carbamoyl-L-amino-acid hydrolase: CLZ_18010.
  Pantetheine => Pantetheine 4'-phosphate. ATP + Pantetheine <=> ADP + Pantetheine 4'-phosphate (R02971, EC 2.7.1.33). Catalysed by type I pantothenate kinase: CLZ_11525.
  N-((R)-Pantothenoyl)-L-cysteine => (R)-4'-Phosphopantothenoyl-L-cysteine. ATP + N-((R)-Pantothenoyl)-L-cysteine <=> ADP + (R)-4'-Phosphopantothenoyl-L-cysteine (R04391, EC 2.7.1.33). Catalysed by type I pantothenate kinase: CLZ_11525.

Modules complete in this genome:
  Valine/isoleucine biosynthesis, pyruvate => valine / 2-oxobutanoate => isoleucine (M00019)
  Coenzyme A biosynthesis, pantothenate => CoA (M00120)
